A KEGG organism pathway
Organism: Arcobacter defluvii (Prokaryotes > Bacteria > Campylobacterota > Arcobacter) (part 5 of 6)
Genes are placed on KEGG's reference pathway by orthology. The organism may not use every step.

Further reactions
* L-Threonine <=> 2-Oxobutanoate. L-Threonine <=> 2-Oxobutanoate + Ammonia (R00996, EC 4.3.1.19). Catalysed by threonine dehydratase: ilvA (ADFLV_2646).
* S-Adenosyl-L-homocysteine <=> S-Ribosyl-L-homocysteine. S-Adenosyl-L-homocysteine + H2O <=> S-Ribosyl-L-homocysteine + Adenine (R00194, EC 3.2.2.9). Catalysed by adenosylhomocysteine/aminodeoxyfutalosine nucleosidase: pfs.
* S-Ribosyl-L-homocysteine <=> L-Homocysteine. S-Ribosyl-L-homocysteine <=> (S)-4,5-Dihydroxypentane-2,3-dione + L-Homocysteine (R01291, EC 4.4.1.21). Catalysed by S-ribosylhomocysteine lyase: luxS (ADFLV_0224).
* 7,8-Dihydroneopterin 3'-triphosphate <=> 6-Pyruvoyltetrahydropterin. 7,8-Dihydroneopterin 3'-triphosphate <=> 6-Pyruvoyltetrahydropterin + Triphosphate (R04286, EC 4.2.3.12). Catalysed by 6-pyruvoyltetrahydropterin/6-carboxytetrahydropterin synthase: ADFLV_2301, queD.
* 6-Amino-6-deoxyfutalosine <=> Futalosine. 6-Amino-6-deoxyfutalosine + H2O <=> Futalosine + Ammonia (R10695, EC 3.5.4.40). Catalysed by aminodeoxyfutalosine deaminase: ADFLV_0635.
* Ammonia <=> L-Glutamine. ATP + L-Glutamate + Ammonia <=> ADP + Orthophosphate + L-Glutamine (R00253, EC 6.3.1.2). Catalysed by glutamine synthetase: glnA (ADFLV_2597).
* Pseudaminic acid <=> CMP-pseudaminic acid. Pseudaminic acid + CTP <=> CMP-pseudaminic acid + Diphosphate (R09843, EC 2.7.7.81). Catalysed by pseudaminic acid cytidylyltransferase: pseF (ADFLV_2833).
* (2R)-3-Sulfolactate <=> 3-Sulfopyruvate. (2R)-3-Sulfolactate + NAD+ <=> 3-Sulfopyruvate + NADH + H+ (R07136, EC 1.1.1.37). Catalysed by malate dehydrogenase: mdh1, mdh2.
* O-Phospho-L-homoserine <=> L-Threonine. O-Phospho-L-homoserine + H2O <=> L-Threonine + Orthophosphate (R01466, EC 4.2.3.1). Catalysed by threonine synthase: thrC (ADFLV_2651).
* Nitrate <=> Nitrite. 2 Ferrocytochrome + Nitrate <=> 2 Ferricytochrome + Nitrite + H2O (R03071, EC 1.9.6.1). Catalysed by nitrate reductase (cytochrome): napA.
* 1-Dephospho-KDO2-lipid A <=> 1-PEtN-KDO2-lipid A. Phosphatidylethanolamine + 1-Dephospho-KDO2-lipid A <=> Diacylglycerol + 1-PEtN-KDO2-lipid A (R12202, EC 2.7.8.43). Catalysed by lipid A ethanolaminephosphotransferase: ADFLV_2985.
* 4'-Dephosphorylated 1-PEtN-KDO-lipid A <=> H. pylori KDO-lipid A. 4'-Dephosphorylated 1-PEtN-KDO-lipid A + H2O <=> H. pylori KDO-lipid A + (R)-3-(Tetradecanoyloxy)hexadecanoic acid (R12204, EC 3.1.1.-). Catalysed by lipid A 3-O-deacylase: ADFLV_1056.
* L-Serine <=> Pyruvate. L-Serine <=> Pyruvate + Ammonia (R00220, EC 4.3.1.19). Catalysed by threonine dehydratase: ilvA.
* 8-Amino-7-(carboxyamino)nonanoate <=> Dethiobiotin. 8-Amino-7-(carboxyamino)nonanoate + ATP <=> Dethiobiotin + ADP + Orthophosphate (R12934, EC 6.3.3.3). Catalysed by dethiobiotin synthetase: bioD.
* 1D-myo-Inositol 3-phosphate <=> myo-Inositol. 1D-myo-Inositol 3-phosphate + H2O <=> myo-Inositol + Orthophosphate (R01187, EC 3.1.3.25). Catalysed by myo-inositol-1(or 4)-monophosphatase: suhB (ADFLV_0594), ADFLV_2395.
* (S)-Malate <=> Pyruvate + CO2. (S)-Malate + NADP+ <=> Pyruvate + CO2 + NADPH + H+ (R00216, EC 1.1.1.40). Catalysed by malate dehydrogenase (oxaloacetate-decarboxylating)(NADP+): maeA (ADFLV_1472).
* Dihydrolipoylprotein <=> Lipoylprotein. Dihydrolipoylprotein + NAD+ <=> Lipoylprotein + NADH + H+ (R03815, EC 1.8.1.4). Catalysed by dihydrolipoyl dehydrogenase: lpdA.
* UDP-alpha-D-galactose <=> UDP-glucose. UDP-glucose <=> UDP-alpha-D-galactose (R00291, EC 5.1.3.2). Catalysed by UDP-glucose 4-epimerase: ADFLV_0815.
* 1-Acyl-sn-glycerol 3-phosphate <=> Phosphatidate. Phosphatidate + CoA <=> 1-Acyl-sn-glycerol 3-phosphate + Acyl-CoA (R02241, EC 2.3.1.51). Catalysed by 1-acyl-sn-glycerol-3-phosphate acyltransferase: ADFLV_1109, plsC (ADFLV_2740).
* (S)-1-Pyrroline-5-carboxylate <=> L-Proline. L-Proline + NAD+ <=> (S)-1-Pyrroline-5-carboxylate + NADH + H+ (R01248, EC 1.5.1.2). Catalysed by pyrroline-5-carboxylate reductase: proC.
* 4-Amino-5-hydroxymethyl-2-methylpyrimidine diphosphate + 4-Methyl-5-(2-phosphooxyethyl)thiazole <=> Thiamin monophosphate. 4-Amino-5-hydroxymethyl-2-methylpyrimidine diphosphate + 4-Methyl-5-(2-phosphooxyethyl)thiazole <=> Diphosphate + Thiamin monophosphate (R03223, EC 2.5.1.3). Catalysed by thiamine-phosphate pyrophosphorylase: thiE, ADFLV_2648.
* dTDP-4-oxo-6-deoxy-D-glucose <=> dTDP-4-amino-4,6-dideoxy-D-galactose. dTDP-4-amino-4,6-dideoxy-D-galactose + 2-Oxoglutarate <=> dTDP-4-oxo-6-deoxy-D-glucose + L-Glutamate (R04438, EC 2.6.1.59). Catalysed by dTDP-4-amino-4,6-dideoxygalactose transaminase: ADFLV_0826.
* Prephenate <=> Phenylpyruvate. Prephenate <=> Phenylpyruvate + H2O + CO2 (R01373, EC 4.2.1.51). Catalysed by chorismate mutase / prephenate dehydratase: ADFLV_2545, pheA.
* Phenylpyruvate <=> L-Phenylalanine. L-Phenylalanine + 2-Oxoglutarate <=> Phenylpyruvate + L-Glutamate (R00694, EC 2.6.1.1, 2.6.1.9). Catalysed by aspartate aminotransferase: aspB; histidinol-phosphate aminotransferase: hisC.
* L-Arogenate <=> L-Phenylalanine. L-Arogenate <=> L-Phenylalanine + H2O + CO2 (R00691, EC 4.2.1.51). Catalysed by chorismate mutase / prephenate dehydratase: ADFLV_2545, pheA.
* D-Glucose 1-phosphate <=> D-Glucose 6-phosphate (R08639, EC 5.4.2.2). Catalysed by phosphomannomutase / phosphoglucomutase: ADFLV_1003, ADFLV_2332.
* Thiosulfate <=> Tetrathionate. 2 Thiosulfate + 2 Ferricytochrome c <=> Tetrathionate + 2 Ferrocytochrome c (R00029, EC 1.8.2.2). Catalysed by thiosulfate dehydrogenase: ADFLV_1080.
* Hexadecanoic acid <=> Palmitoyl-CoA. ATP + Hexadecanoic acid + CoA <=> AMP + Palmitoyl-CoA + Diphosphate (R01280, EC 6.2.1.3). Catalysed by long-chain-fatty-acid---CoA ligase: fadD (ADFLV_1958).
* Ubiquinone + NADH + H+ => Ubiquinol + NAD+. Ubiquinone + NADH + H+ + 4 H+ <=> Ubiquinol + NAD+ + 4 H+ (R11945, EC 7.1.1.2). Catalysed by NADH-quinone oxidoreductase subunit A: nuoA (ADFLV_0472), nuoA2 (ADFLV_2862); NADH-quinone oxidoreductase subunit B: nuoB (ADFLV_0471), nuoB2 (ADFLV_2861); NADH-quinone oxidoreductase subunit C: nuoC2 (ADFLV_2860); NADH-quinone oxidoreductase subunit D: nuoD2 (ADFLV_2859); NADH-quinone oxidoreductase subunit E: nuoE (ADFLV_0469), ADFLV_2858; NADH-quinone oxidoreductase subunit F: nuoF (ADFLV_0468), ADFLV_2857; NADH-quinone oxidoreductase subunit G: nuoG (ADFLV_0466), nuoG2 (ADFLV_2856); NADH-quinone oxidoreductase subunit H: nuoH (ADFLV_0465), nuoH2 (ADFLV_2855); NADH-quinone oxidoreductase subunit I: nuoI (ADFLV_0464), nuoI2 (ADFLV_2854); NADH-quinone oxidoreductase subunit J: nuoJ (ADFLV_0463), nuoJ2 (ADFLV_2853); NADH-quinone oxidoreductase subunit K: nuoK (ADFLV_0462), nuoK2 (ADFLV_2852); NADH-quinone oxidoreductase subunit L: nuoL (ADFLV_0461), nuoL2 (ADFLV_2851); NADH-quinone oxidoreductase subunit M: nuoM (ADFLV_0460), nuoM2 (ADFLV_2850); NADH-quinone oxidoreductase subunit N: nuoN (ADFLV_0459), nuoN2 (ADFLV_2849); NADH-quinone oxidoreductase subunit C/D: nuoCD (ADFLV_0470).
* D-Ribose 5-phosphate <=> 5-Phospho-alpha-D-ribose 1-diphosphate. ATP + D-Ribose 5-phosphate <=> AMP + 5-Phospho-alpha-D-ribose 1-diphosphate (R01049, EC 2.7.6.1). Catalysed by ribose-phosphate pyrophosphokinase: prs (ADFLV_0629).
* Thiosulfate <=> Sulfate. Thiosulfate + 5 H2O + 8 Ferricytochrome c <=> 2 Sulfate + 8 Ferrocytochrome c + 10 H+ (R10151). Catalysed by L-cysteine S-thiosulfotransferase: soxA (ADFLV_0705); L-cysteine S-thiosulfotransferase: soxX (ADFLV_0702); S-sulfosulfanyl-L-cysteine sulfohydrolase: soxB (ADFLV_0707); sulfane dehydrogenase subunit SoxC: soxC (ADFLV_0700); sulfur-oxidizing protein SoxY: soxY (ADFLV_0703); sulfur-oxidizing protein SoxZ: soxZ (ADFLV_0704); S-disulfanyl-L-cysteine oxidoreductase SoxD: soxD (ADFLV_0701).
* Hydrogen sulfide <=> Sulfur. Hydrogen sulfide + 2 Ferricytochrome c <=> Sulfur + 2 Ferrocytochrome c + 2 H+ (R09499, EC 1.8.2.3). Catalysed by sulfide dehydrogenase [flavocytochrome c] flavoprotein chain: ADFLV_2036; cytochrome subunit of sulfide dehydrogenase: ADFLV_2035.
* 2-Oxoadipate <=> Glutaryl-CoA. 2-Oxoadipate + CoA + NAD+ <=> Glutaryl-CoA + CO2 + NADH + H+ (R01933, EC 1.2.1.-). Catalysed by dihydrolipoyl dehydrogenase: lpdA.
* Malonyl-[acyl-carrier protein] + Hexadecanoyl-[acp] <=> 3-Oxostearoyl-[acp]. Hexadecanoyl-[acp] + Malonyl-[acyl-carrier protein] <=> 3-Oxostearoyl-[acp] + Acyl-carrier protein + CO2 (R07762, EC 2.3.1.179). Catalysed by 3-oxoacyl-[acyl-carrier-protein] synthase II: fabF.
* 3-Oxostearoyl-[acp] <=> (3R)-3-Hydroxyoctadecanoyl-[acyl-carrier protein]. 3-Oxostearoyl-[acp] + NADPH + H+ <=> (3R)-3-Hydroxyoctadecanoyl-[acyl-carrier protein] + NADP+ (R07763, EC 1.1.1.100). Catalysed by 3-oxoacyl-[acyl-carrier protein] reductase: fabG, ADFLV_2820.
* (3R)-3-Hydroxyoctadecanoyl-[acyl-carrier protein] <=> (2E)-Octadecenoyl-[acp]. (3R)-3-Hydroxyoctadecanoyl-[acyl-carrier protein] <=> (2E)-Octadecenoyl-[acp] + H2O (R07764, EC 2.3.1.-, 4.2.1.-). Catalysed by 3-hydroxyacyl-[acyl-carrier-protein] dehydratase: fabZ.
* (2E)-Octadecenoyl-[acp] <=> Octadecanoyl-[acyl-carrier protein]. (2E)-Octadecenoyl-[acp] + NADH + H+ <=> Octadecanoyl-[acyl-carrier protein] + NAD+ (R07765, EC 1.3.1.9). Catalysed by enoyl-[acyl-carrier protein] reductase I: fabI.
* CoA <=> Acyl-carrier protein. CoA + Apo-[acyl-carrier protein] <=> Adenosine 3',5'-bisphosphate + Acyl-carrier protein (R01625, EC 2.7.8.7). Catalysed by holo-[acyl-carrier protein] synthase: acpS (ADFLV_0368).
* Acyl-carrier protein <=> Pantetheine 4'-phosphate. Acyl-carrier protein + H2O <=> Pantetheine 4'-phosphate + Apo-[acyl-carrier protein] (R01623, EC 3.1.4.14). Catalysed by acyl carrier protein phosphodiesterase: ADFLV_1514.
* (S)-3-Hydroxybutanoyl-CoA <=> (R)-3-Hydroxybutanoyl-CoA (R03276, EC 5.1.2.3). Catalysed by 3-hydroxyacyl-CoA dehydrogenase / enoyl-CoA hydratase / 3-hydroxybutyryl-CoA epimerase: fadJ.
* Propanoyl-CoA <=> Propanoyl phosphate. Propanoyl-CoA + Orthophosphate <=> Propanoyl phosphate + CoA (R00921, EC 2.3.1.8). Catalysed by phosphate acetyltransferase: pta.
* Propanoyl-CoA <=> 2-Methylacetoacetyl-CoA. Propanoyl-CoA + Acetyl-CoA <=> CoA + 2-Methylacetoacetyl-CoA (R00927, EC 2.3.1.16). Catalysed by acetyl-CoA acyltransferase: fadI.
* Fumarate <=> L-Aspartate. L-Aspartate <=> Fumarate + Ammonia (R00490, EC 4.3.1.1). Catalysed by aspartate ammonia-lyase: aspA (ADFLV_2108).
* L-Glutamate <=> L-Glutamine. L-Glutamine + H2O <=> L-Glutamate + Ammonia (R00256, EC 3.5.1.2, 6.3.5.5). Catalysed by glutaminase: glsA (ADFLV_2999); carbamoyl-phosphate synthase large subunit: ADFLV_0822, carB; carbamoyl-phosphate synthase small subunit: carA; phosphoribosylformylglycinamidine synthase subunit PurQ / glutaminase: purQ.
* 2-Oxoglutaramate <=> 2-Oxoglutarate. 2-Oxoglutaramate + H2O <=> 2-Oxoglutarate + Ammonia (R00269, EC 3.5.1.3). Catalysed by omega-amidase: ADFLV_2333.
* L-Glutamate <=> D-Glutamate (R00260, EC 5.1.1.3). Catalysed by glutamate racemase: murI (ADFLV_0428).
* 2-Oxoglutarate <=> L-Glutamate. 2 L-Glutamate + NADP+ <=> L-Glutamine + 2-Oxoglutarate + NADPH + H+ (R00114, EC 1.4.1.13). Catalysed by glutamate synthase (NADPH) large chain: gltB; glutamate synthase (NADPH) small chain: gltD.
* 2-Oxoglutarate <=> L-Glutamate. L-Glutamate + NAD+ + H2O <=> 2-Oxoglutarate + Ammonia + NADH + H+ (R00243, EC 1.4.1.2). Catalysed by glutamate dehydrogenase: gdh2 (ADFLV_2089).
* (4R)-4-Hydroxy-2-oxoglutarate <=> L-erythro-4-Hydroxyglutamate. L-erythro-4-Hydroxyglutamate + 2-Oxoglutarate <=> (4R)-4-Hydroxy-2-oxoglutarate + L-Glutamate (R05052, EC 2.6.1.1). Catalysed by aspartate aminotransferase: aspB.
* Glyoxylate <=> Glycolate. Glycolate + Acceptor <=> Glyoxylate + Reduced acceptor (R00476, EC 1.1.99.14). Catalysed by glycolate dehydrogenase FAD-linked subunit: ADFLV_2453; glycolate dehydrogenase iron-sulfur subunit: ADFLV_1648.
* Ammonia <=> Hydroxylamine. Ammonia + NAD+ + H2O <=> Hydroxylamine + NADH + H+ (R00143, EC 1.7.99.1). Catalysed by hydroxylamine reductase: ADFLV_0097.
* Acetate <=> Acetyl adenylate. ATP + Acetate <=> Diphosphate + Acetyl adenylate (R00316, EC 6.2.1.1). Catalysed by acetyl-CoA synthetase: ADFLV_2467.
* Acetyl adenylate <=> Acetyl-CoA. Acetyl adenylate + CoA <=> AMP + Acetyl-CoA (R00236, EC 6.2.1.1). Catalysed by acetyl-CoA synthetase: ADFLV_2467.
* Acetaldehyde <=> Acetate. Acetaldehyde + NADP+ + H2O <=> Acetate + NADPH + H+ (R00711, EC 1.2.1.-). Catalysed by aldehyde dehydrogenase: aldB (ADFLV_0517).
* Pyruvate <=> (R)-Lactate. (R)-Lactate + Acceptor <=> Pyruvate + Reduced acceptor (R00297, EC 1.1.99.6). Catalysed by D-lactate dehydrogenase: ADFLV_0109.
* Pyruvate <=> L-Cysteine. L-Cysteine + H2O <=> Hydrogen sulfide + Pyruvate + Ammonia (R00782, EC 4.4.1.13). Catalysed by cysteine-S-conjugate beta-lyase: metC; cysteine-S-conjugate beta-lyase: ADFLV_0473.
* L-Cystine <=> Thiocysteine. L-Cystine + H2O <=> Pyruvate + Ammonia + Thiocysteine (R02408, EC 4.4.1.13). Catalysed by cysteine-S-conjugate beta-lyase: metC; cysteine-S-conjugate beta-lyase: ADFLV_0473.
* L-Cysteate <=> 3-Sulfopyruvate. L-Cysteate + 2-Oxoglutarate <=> 3-Sulfopyruvate + L-Glutamate (R02433, EC 2.6.1.1). Catalysed by aspartate aminotransferase: aspB.
* D-Alanine <=> D-Alanyl-D-alanine. ATP + 2 D-Alanine <=> ADP + Orthophosphate + D-Alanyl-D-alanine (R01150, EC 6.3.2.4). Catalysed by D-alanine-D-alanine ligase: ddlA (ADFLV_0897), ADFLV_1170.
* Pyruvate <=> Mercaptopyruvate. Mercaptopyruvate + Thioredoxin <=> Hydrogen sulfide + Pyruvate + Thioredoxin disulfide (R03105, EC 2.8.1.2). Catalysed by thiosulfate/3-mercaptopyruvate sulfurtransferase: ADFLV_1207.
* 3-Sulfinylpyruvate <=> 3-Sulfino-L-alanine. 3-Sulfino-L-alanine + 2-Oxoglutarate <=> 3-Sulfinylpyruvate + L-Glutamate (R02619, EC 2.6.1.1). Catalysed by aspartate aminotransferase: aspB.
* L-Cysteine + [Enzyme]-cysteine <=> [Enzyme]-S-sulfanylcysteine. [Enzyme]-cysteine + L-Cysteine <=> [Enzyme]-S-sulfanylcysteine + L-Alanine (R07460, EC 2.8.1.7). Catalysed by cysteine desulfurase: iscS (ADFLV_0763).
* Mercaptopyruvate <=> L-Cysteine. L-Cysteine + 2-Oxoglutarate <=> Mercaptopyruvate + Glutamate (R00896, EC 2.6.1.1). Catalysed by aspartate aminotransferase: aspB.
* Methylglyoxal <=> Hydroxyacetone. Methylglyoxal + NADPH + H+ <=> Hydroxyacetone + NADP+ (R02528, EC 1.1.1.-). Catalysed by NADP-dependent alcohol dehydrogenase: ADFLV_0217, ADFLV_1396.
* Phosphoenolpyruvate <=> Pyruvate. Nucleoside triphosphate + Pyruvate <=> NDP + Phosphoenolpyruvate (R02320, EC 2.7.1.40). Catalysed by pyruvate kinase: pykF.
* Oxaloacetate <=> L-Aspartate. L-Aspartate + H2O + Oxygen <=> Oxaloacetate + Ammonia + Hydrogen peroxide (R00357, EC 1.4.3.16). Catalysed by L-aspartate oxidase: nadB.
* Oxaloacetate <=> Pyruvate. Oxaloacetate + 2 Sodium cation <=> Pyruvate + CO2 + 2 Sodium cation (R12212, EC 7.2.4.2). Catalysed by oxaloacetate decarboxylase (Na+ extruding) subunit gamma: oadG1 (ADFLV_0304), oadG2 (ADFLV_1586); carboxybiotin decarboxylase: oadB1 (ADFLV_0302), oadB2 (ADFLV_1588).
* L-Threonine O-3-phosphate <=> D-1-Aminopropan-2-ol O-phosphate. L-Threonine O-3-phosphate <=> D-1-Aminopropan-2-ol O-phosphate + CO2 (R06530, EC 4.1.1.81). Catalysed by threonine-phosphate decarboxylase: cobD (ADFLV_2778).
* 2-Oxoglutarate <=> Succinyl-CoA. 2-Oxoglutarate + CoA + NAD+ <=> Succinyl-CoA + CO2 + NADH + H+ (R08549, EC 1.2.1.105). Catalysed by dihydrolipoyl dehydrogenase: lpdA.
* D-Glutamate <=> D-Glutamine. D-Glutamine + H2O <=> D-Glutamate + Ammonia (R01579, EC 3.5.1.2). Catalysed by glutaminase: glsA; phosphoribosylformylglycinamidine synthase subunit PurQ / glutaminase: purQ.
* 2-Hydroxy-2,4-pentadienoate <=> 2-Hydroxy-6-oxoocta-2,4,7-trienoate. 2-Hydroxy-6-oxoocta-2,4,7-trienoate + H2O <=> 2-Hydroxy-2,4-pentadienoate + Acrylic acid (R05362, EC 3.7.1.9). Catalysed by 2-hydroxymuconate-semialdehyde hydrolase: bphD.
* 2-Hydroxy-6-oxoocta-2,4,7-trienoate <=> 3-Vinylcatechol. 3-Vinylcatechol + Oxygen <=> 2-Hydroxy-6-oxoocta-2,4,7-trienoate (R05404, EC 1.13.11.2). Catalysed by catechol 2,3-dioxygenase: dmpB.
* 2-Methylprop-2-enoyl-CoA <=> (S)-3-Hydroxyisobutyryl-CoA. 2-Methylprop-2-enoyl-CoA + H2O <=> (S)-3-Hydroxyisobutyryl-CoA (R04224, EC 4.2.1.17). Catalysed by 3-hydroxyacyl-CoA dehydrogenase / enoyl-CoA hydratase / 3-hydroxybutyryl-CoA epimerase: fadJ.
* (S)-3-Hydroxyisobutyrate <=> (S)-Methylmalonate semialdehyde. (S)-3-Hydroxyisobutyrate + NAD+ <=> (S)-Methylmalonate semialdehyde + NADH + H+ (R05066, EC 1.1.1.31). Catalysed by 3-hydroxyisobutyrate dehydrogenase: ADFLV_0320.
* (9Z,12Z,15Z)-Octadecatrienoic acid <=> Phosphatidylcholine. Phosphatidylcholine + H2O <=> 1-Acyl-sn-glycero-3-phosphocholine + (9Z,12Z,15Z)-Octadecatrienoic acid (R07859, EC 3.1.1.4). Catalysed by phospholipase A1/A2: pldA (ADFLV_1023).
* (9Z,12Z,15Z)-Octadecatrienoic acid <=> Phosphatidylcholine. Phosphatidylcholine + H2O <=> 2-Acyl-sn-glycero-3-phosphocholine + (9Z,12Z,15Z)-Octadecatrienoic acid (R07860, EC 3.1.1.32). Catalysed by phospholipase A1/A2: pldA.
* D-Phenylalanine <=> Phenylpyruvate. D-Phenylalanine + H2O + Quinone <=> Phenylpyruvate + Ammonia + Hydroquinone (R01374, EC 1.4.5.1). Catalysed by D-amino-acid dehydrogenase: ADFLV_0902.
* GTP <=> Guanosine 3'-diphosphate 5'-triphosphate. ATP + GTP <=> AMP + Guanosine 3'-diphosphate 5'-triphosphate (R00429, EC 2.7.6.5). Catalysed by GTP diphosphokinase / guanosine-3',5'-bis(diphosphate) 3'-diphosphatase: spoT (ADFLV_0798).
* Guanosine 3'-diphosphate 5'-triphosphate <=> Guanosine 3',5'-bis(diphosphate). Guanosine 3'-diphosphate 5'-triphosphate + H2O <=> Guanosine 3',5'-bis(diphosphate) + Orthophosphate (R03409, EC 3.6.1.11, 3.6.1.40). Catalysed by exopolyphosphatase / guanosine-5'-triphosphate,3'-diphosphate pyrophosphatase: ADFLV_1538, gppA (ADFLV_2393).
* Guanosine 3',5'-bis(diphosphate) <=> GDP. Guanosine 3',5'-bis(diphosphate) + H2O <=> GDP + Diphosphate (R00336, EC 3.1.7.2). Catalysed by GTP diphosphokinase / guanosine-3',5'-bis(diphosphate) 3'-diphosphatase: spoT; guanosine-3',5'-bis(diphosphate) 3'-pyrophosphohydrolase: ADFLV_1027.
* GDP <=> GTP. GTP + Pyruvate <=> GDP + Phosphoenolpyruvate (R00430, EC 2.7.1.40). Catalysed by pyruvate kinase: pykF.
* GTP <=> 3',5'-Cyclic GMP. GTP <=> 3',5'-Cyclic GMP + Diphosphate (R00434, EC 4.6.1.1). Catalysed by adenylate cyclase: ADFLV_0096.
* 3',5'-Cyclic GMP <=> GMP. 3',5'-Cyclic GMP + H2O <=> GMP (R01234, EC 3.1.4.17). Catalysed by 3',5'-cyclic-nucleotide phosphodiesterase: ADFLV_0509.
* Guanine <=> GMP. GMP + Diphosphate <=> Guanine + 5-Phospho-alpha-D-ribose 1-diphosphate (R01229, EC 2.4.2.22). Catalysed by xanthine phosphoribosyltransferase: ADFLV_1011.
* Xanthine <=> Xanthosine 5'-phosphate. Xanthosine 5'-phosphate + Diphosphate <=> Xanthine + 5-Phospho-alpha-D-ribose 1-diphosphate (R02142, EC 2.4.2.22). Catalysed by xanthine phosphoribosyltransferase: ADFLV_1011.
* Xanthosine 5'-phosphate <=> Xanthosine. Xanthosine 5'-phosphate + H2O <=> Xanthosine + Orthophosphate (R02719, EC 3.1.3.5). Catalysed by 5'-nucleotidase: ADFLV_2145; 5'/3'-nucleotidase: umpG.
* Xanthosine <=> Xanthine. Xanthosine + Orthophosphate <=> Xanthine + alpha-D-Ribose 1-phosphate (R02297, EC 2.4.2.1). Catalysed by purine/pyrimidine-nucleoside phosphorylase: ADFLV_0887, ADFLV_1876.
* dGTP <=> dGMP. dGTP + H2O <=> dGMP + Diphosphate (R01855, EC 3.6.1.-). Catalysed by XTP/dITP diphosphohydrolase: ADFLV_0724.
* Deoxyguanosine <=> dGMP. dGMP + H2O <=> Deoxyguanosine + Orthophosphate (R01968, EC 3.1.3.5). Catalysed by 5'-nucleotidase: ADFLV_2145; 5'/3'-nucleotidase: umpG.
* GTP <=> dGTP. GTP + Formate <=> dGTP + CO2 + H2O (R11633, EC 1.1.98.6). Catalysed by ribonucleoside-triphosphate reductase (formate): nrdD2 (ADFLV_1626).
* Tetrahydrofolate <=> 10-Formyltetrahydrofolate. 10-Formyltetrahydrofolate + H2O <=> Formate + Tetrahydrofolate (R00944, EC 3.5.1.10). Catalysed by formyltetrahydrofolate deformylase: purU (ADFLV_1473).
* Folinic acid <=> 5,10-Methenyltetrahydrofolate. ATP + Folinic acid + H+ <=> ADP + Orthophosphate + 5,10-Methenyltetrahydrofolate (R02301, EC 6.3.3.2). Catalysed by 5-formyltetrahydrofolate cyclo-ligase: fau (ADFLV_1067).
* Tetrahydrofolate <=> 10-Formyltetrahydrofolate. L-Methionyl-tRNA + 10-Formyltetrahydrofolate <=> Tetrahydrofolate + N-Formylmethionyl-tRNA (R03940, EC 2.1.2.9). Catalysed by methionyl-tRNA formyltransferase: fmt (ADFLV_2133).
* Tetrahydrofolate <=> 5,10-Methenyltetrahydrofolate. 5'-Phosphoribosylglycinamide + 5,10-Methenyltetrahydrofolate + H2O <=> 5'-Phosphoribosyl-N-formylglycinamide + Tetrahydrofolate (R04326, EC 2.1.2.2). Catalysed by phosphoribosylglycinamide formyltransferase 1: purN.
* L-Methionine <=> Methanethiol. O-Acetyl-L-homoserine + Methanethiol <=> L-Methionine + Acetate (R00651, EC 2.5.1.49). Catalysed by O-acetylhomoserine (thiol)-lyase: metY (ADFLV_2959).
* Thiosulfate <=> Sulfite. Thiosulfate + Cyanide ion <=> Sulfite + Thiocyanate (R01931, EC 2.8.1.1). Catalysed by thiosulfate/3-mercaptopyruvate sulfurtransferase: ADFLV_1207.
* Adenylyl sulfate <=> P1,P4-Bis(5'-adenosyl)tetraphosphate. Adenylyl sulfate + ATP <=> Sulfate + P1,P4-Bis(5'-adenosyl)tetraphosphate (R01618, EC 2.7.7.53). Catalysed by ATP adenylyltransferase: ADFLV_0900.
* Adenosine <=> Adenine. Adenosine + Orthophosphate <=> Adenine + alpha-D-Ribose 1-phosphate (R01561, EC 2.4.2.1). Catalysed by purine-nucleoside/S-methyl-5'-thioadenosine phosphorylase / adenosine deaminase: ADFLV_1471; purine/pyrimidine-nucleoside phosphorylase: ADFLV_0887, ADFLV_1876.
* AMP <=> Adenine. AMP + Diphosphate <=> Adenine + 5-Phospho-alpha-D-ribose 1-diphosphate (R00190, EC 2.4.2.7). Catalysed by adenine phosphoribosyltransferase: apt (ADFLV_0843).
* P1,P4-Bis(5'-adenosyl)tetraphosphate <=> ADP. ADP + ATP <=> Orthophosphate + P1,P4-Bis(5'-adenosyl)tetraphosphate (R00126, EC 2.7.7.53). Catalysed by ATP adenylyltransferase: ADFLV_0900.
* ATP <=> 3',5'-Cyclic AMP. ATP <=> 3',5'-Cyclic AMP + Diphosphate (R00089, EC 4.6.1.1). Catalysed by adenylate cyclase: ADFLV_0096.
* 3',5'-Cyclic AMP <=> AMP. 3',5'-Cyclic AMP + H2O <=> AMP (R00191, EC 3.1.4.17). Catalysed by 3',5'-cyclic-nucleotide phosphodiesterase: ADFLV_0509.
* dATP <=> dADP. dATP + Pyruvate <=> dADP + Phosphoenolpyruvate (R01138, EC 2.7.1.40). Catalysed by pyruvate kinase: pykF.
* dADP <=> dAMP. ATP + dAMP <=> ADP + dADP (R01547, EC 2.7.4.3). Catalysed by adenylate kinase: adkII, adk.
* dAMP <=> Deoxyadenosine. dAMP + H2O <=> Deoxyadenosine + Orthophosphate (R02088, EC 3.1.3.5). Catalysed by 5'-nucleotidase: ADFLV_2145; 5'/3'-nucleotidase: umpG.
* ATP <=> dATP. ATP + Formate <=> dATP + CO2 + H2O (R11634, EC 1.1.98.6). Catalysed by ribonucleoside-triphosphate reductase (formate): nrdD2.
* 1-(5'-Phosphoribosyl)-5-amino-4-imidazolecarboxamide <=> 5-Amino-4-imidazolecarboxyamide. 1-(5'-Phosphoribosyl)-5-amino-4-imidazolecarboxamide + Diphosphate <=> 5-Amino-4-imidazolecarboxyamide + 5-Phospho-alpha-D-ribose 1-diphosphate (R04378, EC 2.4.2.7). Catalysed by adenine phosphoribosyltransferase: apt.
* Dimethylallyl diphosphate <=> tRNA containing 6-isopentenyladenosine. Dimethylallyl diphosphate + tRNA adenine <=> Diphosphate + tRNA containing 6-isopentenyladenosine (R01122, EC 2.5.1.75). Catalysed by tRNA dimethylallyltransferase: miaA (ADFLV_0164).
* 2-Oxobutanoate <=> Propanoyl-CoA. 2 Oxidized ferredoxin + 2-Oxobutanoate + CoA <=> 2 Reduced ferredoxin + Propanoyl-CoA + CO2 + 2 H+ (R01199, EC 1.2.7.1). Catalysed by pyruvate ferredoxin oxidoreductase alpha subunit: porA; pyruvate ferredoxin oxidoreductase beta subunit: porB; pyruvate ferredoxin oxidoreductase delta subunit: porD; pyruvate ferredoxin oxidoreductase gamma subunit: porG.
* D-Fructose 1-phosphate <=> Glycerone phosphate. D-Fructose 1-phosphate <=> Glycerone phosphate + D-Glyceraldehyde (R02568, EC 4.1.2.13). Catalysed by fructose-bisphosphate aldolase, class II: fbaA.
* CTP <=> CMP. CTP + H2O <=> CMP + Diphosphate (R00515, EC 3.6.1.-). Catalysed by nucleoside triphosphate pyrophosphatase: maf (ADFLV_2725).
* CMP <=> Cytidine. CMP + H2O <=> Cytidine + Orthophosphate (R00511, EC 3.1.3.5). Catalysed by 5'-nucleotidase: ADFLV_2145; 5'/3'-nucleotidase: umpG.
* Cytidine <=> Cytosine. Cytidine + Orthophosphate <=> Cytosine + alpha-D-Ribose 1-phosphate (R02296, EC 2.4.2.2). Catalysed by purine/pyrimidine-nucleoside phosphorylase: ADFLV_0887, ADFLV_1876.
* dUDP <=> dUMP. ATP + dUMP <=> ADP + dUDP (R02098, EC 2.7.4.9). Catalysed by dTMP kinase: tmk.
* dUMP <=> dCMP. dCMP + H2O <=> dUMP + Ammonia (R01663, EC 3.5.4.12). Catalysed by dCMP deaminase: ADFLV_0121.
* dUTP <=> UTP. UTP + Formate <=> dUTP + CO2 + H2O (R11635, EC 1.1.98.6). Catalysed by ribonucleoside-triphosphate reductase (formate): nrdD2.
* CTP <=> dCTP. CTP + Formate <=> dCTP + CO2 + H2O (R11636, EC 1.1.98.6). Catalysed by ribonucleoside-triphosphate reductase (formate): nrdD2.
* Glutaconyl-1-CoA <=> Crotonoyl-CoA. Glutaconyl-1-CoA <=> Crotonoyl-CoA + CO2 (R03028, EC 1.3.8.6, 7.2.4.5). Catalysed by carboxybiotin decarboxylase: oadB1, oadB2.
* L-Serine <=> 5,10-Methylenetetrahydromethanopterin. L-Serine + 5,6,7,8-Tetrahydromethanopterin <=> 5,10-Methylenetetrahydromethanopterin + Glycine + H2O (R09099, EC 2.1.2.1). Catalysed by glycine hydroxymethyltransferase: glyA1, glyA2, glyA3.
* Chitobiose <=> N-Acetyl-D-glucosamine. Chitobiose + H2O <=> 2 N-Acetyl-D-glucosamine (R00022, EC 3.2.1.52). Catalysed by beta-N-acetylhexosaminidase: ADFLV_1800.
* Uroporphyrinogen I <=> Coproporphyrinogen I. Uroporphyrinogen I <=> Coproporphyrinogen I + 4 CO2 (R04972, EC 4.1.1.37). Catalysed by uroporphyrinogen decarboxylase: hemE.
* Hydroxyproline <=> L-1-Pyrroline-3-hydroxy-5-carboxylate. Hydroxyproline + NAD+ <=> L-1-Pyrroline-3-hydroxy-5-carboxylate + NADH + H+ (R03291, EC 1.5.1.2). Catalysed by pyrroline-5-carboxylate reductase: proC.
* Hydroxyproline <=> L-1-Pyrroline-3-hydroxy-5-carboxylate. Hydroxyproline + NADP+ <=> L-1-Pyrroline-3-hydroxy-5-carboxylate + NADPH + H+ (R03293, EC 1.5.1.2). Catalysed by pyrroline-5-carboxylate reductase: proC.
* alpha-D-Ribose 1-phosphate <=> D-Ribose 5-phosphate (R01057, EC 5.4.2.2). Catalysed by phosphomannomutase / phosphoglucomutase: ADFLV_1003, ADFLV_2332.
* UMP <=> UTP. UTP + H2O <=> UMP + Diphosphate (R00662, EC 3.6.1.-). Catalysed by nucleoside triphosphate pyrophosphatase: maf; UTP pyrophosphatase: ADFLV_0453.
* UMP <=> Uridine. UMP + H2O <=> Uridine + Orthophosphate (R00963, EC 3.1.3.5). Catalysed by 5'-nucleotidase: ADFLV_2145; 5'/3'-nucleotidase: umpG.
* UMP <=> Uracil. UMP + Diphosphate <=> Uracil + 5-Phospho-alpha-D-ribose 1-diphosphate (R00966, EC 2.4.2.9). Catalysed by uracil phosphoribosyltransferase: upp (ADFLV_1015); pyrimidine operon attenuation protein / uracil phosphoribosyltransferase: ADFLV_1965.
* Thiamin diphosphate <=> Thiamin triphosphate. Thiamin diphosphate + ADP <=> Thiamin triphosphate + AMP (R11319, EC 2.7.4.3). Catalysed by adenylate kinase: adkII, adk.
* Inositol 1-phosphate <=> myo-Inositol. Inositol 1-phosphate + H2O <=> myo-Inositol + Orthophosphate (R01185, EC 3.1.3.25). Catalysed by myo-inositol-1(or 4)-monophosphatase: suhB, ADFLV_2395.
* 2-Polyprenyl-6-methoxy-1,4-benzoquinone <=> 2-Polyprenyl-3-methyl-6-methoxy-1,4-benzoquinone. 2-Polyprenyl-6-methoxy-1,4-benzoquinone + S-Adenosyl-L-methionine <=> 2-Polyprenyl-3-methyl-6-methoxy-1,4-benzoquinone + S-Adenosyl-L-homocysteine (R08774). Catalysed by demethylmenaquinone methyltransferase / 2-methoxy-6-polyprenyl-1,4-benzoquinol methylase: ubiE.
* Links Ubiquinol and Ubiquinone. 2 Ubiquinol + Oxygen + 4 H+ <=> 2 Ubiquinone + 2 H2O + 4 H+ (R11325, EC 7.1.1.7). Catalysed by cytochrome bd ubiquinol oxidase subunit I: cioA (ADFLV_1483); cytochrome bd ubiquinol oxidase subunit II: cioB (ADFLV_1482).
* Carboxynorspermidine <=> Norspermidine. Carboxynorspermidine <=> Norspermidine + CO2 (R09082, EC 4.1.1.96). Catalysed by carboxynorspermidine decarboxylase: nspC (ADFLV_2209).
* meso-2,6-Diaminoheptanedioate <=> UDP-N-acetylmuramoyl-L-alanyl-gamma-D-glutamyl-meso-2,6-diaminopimelate. ATP + UDP-N-acetylmuramoyl-L-alanyl-D-glutamate + meso-2,6-Diaminoheptanedioate <=> ADP + Orthophosphate + UDP-N-acetylmuramoyl-L-alanyl-gamma-D-glutamyl-meso-2,6-diaminopimelate (R02788, EC 6.3.2.13). Catalysed by UDP-N-acetylmuramoyl-L-alanyl-D-glutamate--2,6-diaminopimelate ligase: murE (ADFLV_0666).
* UDP-N-acetylmuramoyl-L-alanyl-gamma-D-glutamyl-meso-2,6-diaminopimelate <=> UDP-N-acetylmuramoyl-L-alanyl-D-glutamyl-6-carboxy-L-lysyl-D-alanyl-D-alanine. ATP + UDP-N-acetylmuramoyl-L-alanyl-gamma-D-glutamyl-meso-2,6-diaminopimelate + D-Alanyl-D-alanine <=> ADP + Orthophosphate + UDP-N-acetylmuramoyl-L-alanyl-D-glutamyl-6-carboxy-L-lysyl-D-alanyl-D-alanine (R04617, EC 6.3.2.10). Catalysed by UDP-N-acetylmuramoyl-tripeptide--D-alanyl-D-alanine ligase: murF (ADFLV_0899).
* UDP-N-acetylmuramoyl-L-alanyl-D-glutamyl-6-carboxy-L-lysyl-D-alanyl-D-alanine <=> Undecaprenyl-diphospho-N-acetylmuramoyl-L-alanyl-D-glutamyl-meso-2,6-diaminopimeloyl-D-alanyl-D-alanine. UDP-N-acetylmuramoyl-L-alanyl-D-glutamyl-6-carboxy-L-lysyl-D-alanyl-D-alanine + di-trans,poly-cis-Undecaprenyl phosphate <=> UMP + Undecaprenyl-diphospho-N-acetylmuramoyl-L-alanyl-D-glutamyl-meso-2,6-diaminopimeloyl-D-alanyl-D-alanine (R05630, EC 2.7.8.13). Catalysed by phospho-N-acetylmuramoyl-pentapeptide-transferase: mraY (ADFLV_2593).
* Undecaprenyl-diphospho-N-acetylmuramoyl-L-alanyl-D-glutamyl-meso-2,6-diaminopimeloyl-D-alanyl-D-alanine <=> Undecaprenyl-diphospho-N-acetylmuramoyl-(N-acetylglucosamine)-L-alanyl-D-glutamyl-meso-2,6-diaminopimeloyl-D-alanyl-D-alanine. Undecaprenyl-diphospho-N-acetylmuramoyl-L-alanyl-D-glutamyl-meso-2,6-diaminopimeloyl-D-alanyl-D-alanine + UDP-N-acetyl-alpha-D-glucosamine <=> Undecaprenyl-diphospho-N-acetylmuramoyl-(N-acetylglucosamine)-L-alanyl-D-glutamyl-meso-2,6-diaminopimeloyl-D-alanyl-D-alanine + UDP (R05032, EC 2.4.1.227). Catalysed by UDP-N-acetylglucosamine--N-acetylmuramyl-(pentapeptide) pyrophosphoryl-undecaprenol N-acetylglucosamine transferase: murG (ADFLV_2604).

This pathway is Metabolic pathways - Arcobacter defluvii.
KEGG pathway adz01100
